Path2Models BMID000000140918: Reactions with no subsystem (part 3 of 5)
Organism: Symbiobacterium thermophilum (strain T / IAM 14863)
691 reactions and 501 genes.

275. MNXR22344_i, EC 4.2.1.-
   H2O + (2E)-3-[(3aS,4S,5R,7aS)-5-hydroxy-7a-methyl-1-oxo-octahydro-1H-inden-4-yl]prop-2-enoyl-CoA <=> 3-[(3aS,4S,5R,7aS)-5-hydroxy-7a-methyl-1-oxo-octahydro-1H-inden-4-yl]-3-hydroxypropanoyl-CoA  (intracellular)

276. MNXR21331_i, EC 1.1.1.35
   H(+) + NADH(2-) + 4-hydroxybenzoyl-acetyl-CoA <=> 3-(4-hydroxyphenyl)-3-hydroxy-propionyl-CoA + NAD(+)  (intracellular)
   Genes: MetaCyc_GJMM_1063_MONOMER or MetaCyc_GJMM_2667_MONOMER or MetaCyc_GJMM_3011_MONOMER or MetaCyc_GJMM_3111_MONOMER

277. MNXR21330_i, EC 4.2.1.17
   H2O + 4-coumaroyl-CoA <=> 3-(4-hydroxyphenyl)-3-hydroxy-propionyl-CoA  (intracellular)
   Genes: MetaCyc_GJMM_228_MONOMER or MetaCyc_GJMM_229_MONOMER or MetaCyc_GJMM_1646_MONOMER

278. MNXR62629_i, EC 1.1.1.35
   H(+) + NADH(2-) + 3-oxohexanoyl-CoA <=> (S)-3-hydroxyhexanoyl-CoA + NAD(+)  (intracellular)
   Genes: MetaCyc_GJMM_1063_MONOMER or MetaCyc_GJMM_3111_MONOMER

279. MNXR62610_i, EC 1.1.1.35
   H(+) + NADH(2-) + 3-oxodecanoyl-CoA <=> (S)-3-hydroxydecanoyl-CoA + NAD(+)  (intracellular)
   Genes: MetaCyc_GJMM_1063_MONOMER or MetaCyc_GJMM_3111_MONOMER

280. acyl-[acyl-carrier-protein]:NAD+ oxidoreductase, EC 1.3.1.9
   H(+) + NADH(2-) + a trans-2-enoyl-[acyl-carrier protein] <=> NAD(+) + acyl-[acyl-carrier protein]  (intracellular)
   Genes: MetaCyc_GJMM_2653_MONOMER or MetaCyc_GJMM_3026_MONOMER

281. MNXR61508_i, EC 2.3.1.41
   CO(2) + a 3-oxoacyl-[acp] + holo-[acyl-carrier protein] <=> a malonyl-[acp] + acyl-[acyl-carrier protein]  (intracellular)
   Genes: MetaCyc_GJMM_1517_MONOMER

282. MNXR37883_i, EC 2.3.1.41
   CO(2) + a 3-oxo-dodecanoyl-[acp] + holo-[acyl-carrier protein] <=> a decanoyl-[acp] + a malonyl-[acp]  (intracellular)
   Genes: MetaCyc_GJMM_1517_MONOMER

283. MNXR23951_i, EC 1.3.1.9
   H(+) + NADH(2-) + a trans-Δ2-decenoyl-[acp] <=> a decanoyl-[acp] + NAD(+)  (intracellular)

284. MNXR23949_i, EC 1.3.1.9
   H(+) + NADH(2-) + a trans hex-2-enoyl-[acp] <=> a hexanoyl-[acp] + NAD(+)  (intracellular)

285. MNXR23953_i, EC 1.3.1.9
   H(+) + NADH(2-) + a trans tetradec-2-enoyl-[acp] <=> a myristoyl-[acp] + NAD(+)  (intracellular)

286. MNXR37885_i, EC 2.3.1.41
   CO(2) + a 3-oxo-palmitoyl-[acp] + holo-[acyl-carrier protein] <=> a myristoyl-[acp] + a malonyl-[acp]  (intracellular)

287. MNXR64018_i, EC 2.3.1.41
   a cis-delta19-C38:1-[acp] + a malonyl-[acp] <=> a cis-delta21-3-oxo-C40:1-[acp] + CO(2) + holo-[acyl-carrier protein]  (intracellular)
   Genes: MetaCyc_GJMM_1517_MONOMER

288. MNXR64043_i, EC 1.1.1.100
   H(+) + a cis-delta21-3-oxo-C40:1-[acp] + NADPH <=> a cis-delta21-3-hydroxyC40:1-[acp] + NADP(+)  (intracellular)
   Genes: MetaCyc_GJMM_619_MONOMER or MetaCyc_GJMM_864_MONOMER or MetaCyc_GJMM_1028_MONOMER or MetaCyc_GJMM_1520_MONOMER

289. reduced-riboflavin:NADP+ oxidoreductase, EC 1.5.1.30, 1.5.1.41
   2 H(+) + riboflavin + NADPH <=> H(+) + reduced riboflavin + NADP(+)  (intracellular)
   Genes: MetaCyc_GJMM_3413_MONOMER

290. MNXR62701_i
   H(+) + NADPH + selenodiglutathione(2-) <=> H(+) + NADP(+) + glutathione + glutathioselenol(1-)  (intracellular)

291. MNXR62703_i
   H(+) + NADPH + glutathioselenol(1-) <=> NADP(+) + glutathione + hydrogen selenide  (intracellular)

292. MNXR62674_i, EC 1.8.4.9
   3 H(+) + selenous acid + AMP + glutathione disulfide(2-) <=> 2 H(+) + adenosine 5'-phosphoselenate + 2 glutathione  (intracellular)

293. MNXR20718_i, EC 1.-.-.-
   an oxidized nitroaromatic compound + NADPH <=> a reduced nitroaromatic compound + NADP(+)  (intracellular)
   Genes: MetaCyc_GJMM_1124_MONOMER

294. 3-succinoylsemialdehyde-pyridine dehydrogenase, EC 1.2.1.83
   2 H(+) + NADPH + 4-oxo-4-(pyridin-3-yl)butanoate <=> 4-oxo-4-(pyridin-3-yl)butanal + H2O + NADP(+)  (intracellular)

295. pesudooxynicotine oxidase, EC 1.4.3.24
   H2O + dioxygen + pseudooxynicotine <=> 4-oxo-4-(pyridin-3-yl)butanal + hydrogen peroxide + methylammonium  (intracellular)

296. Ferredoxin:NADP+ oxidoreductase, EC 1.18.1.2
   H(+) + 2 reduced ferredoxin + NADP(+) <=> 2 oxidized ferredoxin + NADPH  (intracellular)

297. hydrogen:ferredoxin oxidoreductase, EC 1.12.7.2, 1.12.99.-
   2 H(+) + reduced ferredoxin <=> oxidized ferredoxin + H2  (intracellular)
   Genes: MetaCyc_GJMM_2683_MONOMER or MetaCyc_GJMM_3313_MONOMER or MetaCyc_GJMM_3314_MONOMER or MetaCyc_GJMM_3404_MONOMER

298. plastocyanin:ferredoxin oxidoreductase (light-dependent), EC 1.97.1.12
   reduced ferredoxin + an oxidized plastocyanin <=> oxidized ferredoxin + hnu + a reduced plastocyanin  (intracellular)
   Genes: MetaCyc_GJMM_993_MONOMER

299. MNXR26753_i, EC 1.10.3.9
   2 plastoquinol-9 + dioxygen <=> 2 plastoquinone-9 + 2 H2O + 4 hnu  (intracellular)

300. Plastoquinol:oxidized-plastocyanin oxidoreductase, EC 1.10.9.1, 1.10.99.1
   2 H(+) + plastoquinol-9 + 2 an oxidized plastocyanin <=> 4 H(+) + plastoquinone-9 + 2 a reduced plastocyanin  (intracellular)
   Genes: MetaCyc_GJMM_3249_MONOMER

301. L-glutamate:ferredoxin oxidoreductase (deaminating), EC 1.4.7.1
   3 H(+) + NH4(+) + 2 reduced ferredoxin + 2-oxoglutarate <=> 2 oxidized ferredoxin + H2O + L-glutamate  (intracellular)
   Genes: MetaCyc_GJMM_246_MONOMER or MetaCyc_GJMM_990_MONOMER

302. MNXR37110_i, EC 6.3.2.17
   ATP + an N10-formyl-tetrahydrofolate + L-glutamate <=> ADP + an N10-formyl-tetrahydrofolate + phosphate  (intracellular)
   Genes: MetaCyc_GJMM_409_MONOMER

303. MNXR22733_i, EC 3.5.4.9
   5,10-methenyl-tetrahydropteroyl-[γ-Glu](n) + H2O <=> an N10-formyl-tetrahydrofolate  (intracellular)
   Genes: MetaCyc_GJMM_1917_MONOMER

304. MNXR37935_i, EC 6.3.2.17
   a 5,10-methylene-tetrahydrofolate + ATP + L-glutamate <=> a 5,10-methylene-tetrahydrofolate + ADP + phosphate  (intracellular)
   Genes: MetaCyc_GJMM_409_MONOMER

305. MNXR37108_i, EC 6.3.2.17
   a tetrahydrofolate-glutamate + ATP + L-glutamate <=> a tetrahydrofolate-glutamate + ADP + phosphate  (intracellular)
   Genes: MetaCyc_GJMM_409_MONOMER

306. MNXR35949_i, EC 3.4.19.9
   H2O + a glutathione-toxin conjugate <=> a [Cys-Gly]-S-conjugate + L-glutamate  (intracellular)
   Genes: MetaCyc_GJMM_3270_MONOMER

307. MNXR63001_i
   L-glutamate + N-acetylglutaminylglutamine amide <=> L-glutamine zwitterion + N-acetylglutaminylglutamine  (intracellular)
   Genes: MetaCyc_GJMM_2401_MONOMER or MetaCyc_GJMM_3032_MONOMER

308. MNXR63000_i
   H(+) + CoA + H2O + N-acetylglutaminylglutamine <=> acetyl-CoA(4-) + 2 L-glutamine zwitterion  (intracellular)

309. MNXR63875_i, EC 6.4.1.2
   a biotinylated [BCCP dimer] + malonyl-CoA <=> a carboxylated-biotinylated [BCCP dimer] + acetyl-CoA(4-)  (intracellular)
   Genes: MetaCyc_GJMM_1258_MONOMER or MetaCyc_GJMM_1259_MONOMER or MetaCyc_GJMM_1641_MONOMER

310. MNXR21332_i, EC 2.3.1.16
   CoA + 4-hydroxybenzoyl-acetyl-CoA <=> acetyl-CoA(4-) + 4-hydroxybenzoyl-CoA(4-)  (intracellular)
   Genes: MetaCyc_GJMM_3110_MONOMER

311. MNXR63113_i, EC 2.3.1.16
   CoA + 3-oxodecanoyl-CoA <=> acetyl-CoA(4-) + octanoyl-CoA(4-)  (intracellular)
   Genes: MetaCyc_GJMM_3110_MONOMER

312. MNXR22325_i, EC 2.3.1.16
   CoA + 3,22-dioxochol-4-en-24-oyl-CoA <=> acetyl-CoA(4-) + 3-oxo-23,24-bisnorchol-4-en-22-oyl-CoA  (intracellular)
   Genes: MetaCyc_GJMM_3110_MONOMER

313. MNXR62627_i, EC 2.3.1.16
   CoA + 3-oxohexanoyl-CoA <=> acetyl-CoA(4-) + butanoyl-CoA  (intracellular)
   Genes: MetaCyc_GJMM_3110_MONOMER

314. MNXR61995_i, EC 2.3.1.16
   CoA + 3-oxo-fatty acyl-CoA(4-) <=> acetyl-CoA(4-) + a 2,3,4-saturated fatty acyl CoA  (intracellular)
   Genes: MetaCyc_GJMM_3110_MONOMER

315. MNXR61858_i, EC 6.2.1.3
   diphosphate(3-) + AMP + a 2,3,4-saturated fatty acyl CoA <=> CoA + ATP + a 2,3,4-saturated fatty acid  (intracellular)
   Genes: MetaCyc_GJMM_175_MONOMER or MetaCyc_GJMM_663_MONOMER or MetaCyc_GJMM_857_MONOMER or MetaCyc_GJMM_3115_MONOMER

316. MNXR19386_i, EC 2.3.1.180
   CoA + CO(2) + an acetoacetyl-[acp] <=> acetyl-CoA(4-) + a malonyl-[acp]  (intracellular)
   Genes: MetaCyc_GJMM_1020_MONOMER

317. MNXR37316_i, EC 2.3.1.41
   a 3-oxo-cis-Δ9-hexadecenoyl-[acp] + CO(2) + holo-[acyl-carrier protein] <=> a cis-Δ7-tetradecenoyl-[acp] + a malonyl-[acp]  (intracellular)
   Genes: MetaCyc_GJMM_1517_MONOMER

318. MNXR20967_i, EC 1.3.1.10
   H(+) + a trans-Δ3-cis-Δ7-tetradecenoyl-[acp] + NADPH <=> a cis-Δ7-tetradecenoyl-[acp] + NADP(+)  (intracellular)
   Genes: MetaCyc_GJMM_2653_MONOMER or MetaCyc_GJMM_3026_MONOMER

319. Acyl-[acyl-carrier protein]:NADP+ oxidoreductase, EC 1.3.1.10, 1.3.1.39
   H(+) + a trans-2-enoyl-[acyl-carrier protein] + NADPH <=> NADP(+) + acyl-[acyl-carrier protein]  (intracellular)
   Genes: MetaCyc_GJMM_2653_MONOMER or MetaCyc_GJMM_3026_MONOMER

320. MNXR21508_i, EC 1.3.1.10
   H(+) + an enoylglutaryl-[acp] methyl ester + NADPH <=> a glutaryl-[acp] methyl ester + NADP(+)  (intracellular)
   Genes: MetaCyc_GJMM_2653_MONOMER or MetaCyc_GJMM_3026_MONOMER

321. MNXR37413_i, EC 2.3.1.41
   a 3-oxo-pimelyl-[acp] methyl ester + CO(2) + holo-[acyl-carrier protein] <=> a glutaryl-[acp] methyl ester + a malonyl-[acp]  (intracellular)
   Genes: MetaCyc_GJMM_1517_MONOMER

322. MNXR64033_i, EC 2.3.1.41
   a cis-delta7-C26:1-[acp] + a malonyl-[acp] <=> a cis-delta9-3-oxo-C28:1-[acp] + CO(2) + holo-[acyl-carrier protein]  (intracellular)
   Genes: MetaCyc_GJMM_1517_MONOMER

323. MNXR64035_i, EC 1.1.1.100
   H(+) + a cis-delta9-3-oxo-C28:1-[acp] + NADPH <=> a cis-delta9-3-hydroxyC28:1-[acp] + NADP(+)  (intracellular)
   Genes: MetaCyc_GJMM_619_MONOMER or MetaCyc_GJMM_864_MONOMER or MetaCyc_GJMM_1028_MONOMER or MetaCyc_GJMM_1520_MONOMER

324. MNXR21512_i, EC 1.3.1.10
   H(+) + an enoylpimelyl-[acp] methyl ester + NADPH <=> a pimelyl-[acp] methyl ester + NADP(+)  (intracellular)
   Genes: MetaCyc_GJMM_2653_MONOMER or MetaCyc_GJMM_3026_MONOMER

325. MNXR20971_i, EC 1.3.1.10
   H(+) + a trans-Δ3-cis-Δ9-hexadecenoyl-[acp] + NADPH <=> NADP(+) + a palmitoleoyl-[acp]  (intracellular)
   Genes: MetaCyc_GJMM_2653_MONOMER or MetaCyc_GJMM_3026_MONOMER

326. MNXR37888_i, EC 3.1.2.14
   H2O + a palmitoleoyl-[acp] <=> H(+) + holo-[acyl-carrier protein] + palmitoleate  (intracellular)

327. MNXR64084_i, EC 2.3.1.41
   a cis-delta15-C34:1-[acp] + a malonyl-[acp] <=> a cis-delta17-3-oxo-C36:1-[acp] + CO(2) + holo-[acyl-carrier protein]  (intracellular)
   Genes: MetaCyc_GJMM_1517_MONOMER

328. MNXR64086_i, EC 1.1.1.100
   H(+) + a cis-delta17-3-oxo-C36:1-[acp] + NADPH <=> a cis-delta17-3-hydroxyC36:1-[acp] + NADP(+)  (intracellular)

329. MNXR24132_i, EC 1.3.1.10
   H(+) + a trans-Δ3-cis-Δ5-dodecenoyl-[acp] + NADPH <=> a cis-Δ5-dodecenoyl-[acp] + NADP(+)  (intracellular)
   Genes: MetaCyc_GJMM_2653_MONOMER or MetaCyc_GJMM_3026_MONOMER

330. MNXR37315_i, EC 2.3.1.41
   a 3-oxo-cis-Δ7-tetradecenoyl-[acp] + CO(2) + holo-[acyl-carrier protein] <=> a cis-Δ5-dodecenoyl-[acp] + a malonyl-[acp]  (intracellular)
   Genes: MetaCyc_GJMM_1517_MONOMER

331. MNXR64009_i, EC 2.3.1.41
   a cis-delta17-C36:1-[acp] + a malonyl-[acp] <=> a cis-delta19-3-oxo-C38:1-[acp] + CO(2) + holo-[acyl-carrier protein]  (intracellular)
   Genes: MetaCyc_GJMM_1517_MONOMER

332. MNXR64012_i, EC 1.1.1.100
   H(+) + a cis-delta19-3-oxo-C38:1-[acp] + NADPH <=> a cis-delta19-3-hydroxyC38:1-[acp] + NADP(+)  (intracellular)
   Genes: MetaCyc_GJMM_619_MONOMER or MetaCyc_GJMM_864_MONOMER or MetaCyc_GJMM_1028_MONOMER or MetaCyc_GJMM_1520_MONOMER

333. MNXR23894_i
   H(+) + a cis-vaccen-2-enoyl-[acp] + NADPH <=> a cis-vaccenoyl-[acp] + NADP(+)  (intracellular)

334. MNXR37890_i, EC 3.1.2.14
   H(+) + cis-vaccenate + holo-[acyl-carrier protein] <=> a cis-vaccenoyl-[acp] + H2O  (intracellular)

335. MNXR63284_i, EC 1.1.1.36
   H(+) + NADPH + acetoacetyl-CoA <=> (R)-3-hydroxybutanoyl-CoA(4-) + NADP(+)  (intracellular)
   Genes: MetaCyc_GJMM_2667_MONOMER or MetaCyc_GJMM_3011_MONOMER

336. MNXR22677_i
   H(+) + N-acetyl-L-2-aminoadipate 6-phosphate + NADPH <=> N-acetyl-L-2-aminoadipate semialdehyde + NADP(+) + phosphate  (intracellular)
   Genes: MetaCyc_GJMM_2991_MONOMER

337. RXN-14014
   (4S)-4-hydroxy-2,3,4,5-tetrahydro-(2S)-dipicolinate + NADPH + H(+) <=> (S)-2,3,4,5-tetrahydrodipicolinate(2-) + NADP(+) + H2O  (intracellular)
   Genes: MetaCyc_GJMM_1613_MONOMER

338. MNXR64075_i, EC 1.1.1.100
   H(+) + a cis,cis-delta11,23-3-oxo-C42:2-[acp] + NADPH <=> a cis,cis-delta11,23-3-hydroxyC42:2-[acp] + NADP(+)  (intracellular)
   Genes: MetaCyc_GJMM_619_MONOMER or MetaCyc_GJMM_864_MONOMER or MetaCyc_GJMM_1028_MONOMER or MetaCyc_GJMM_1520_MONOMER

339. MNXR64058_i, EC 1.1.1.100
   H(+) + a cis,cis-delta5,17-3-oxo-C36:2-[acp] + NADPH <=> a cis,cis-delta5,17-3-hydroxyC36:2[acp] + NADP(+)  (intracellular)
   Genes: MetaCyc_GJMM_619_MONOMER or MetaCyc_GJMM_864_MONOMER or MetaCyc_GJMM_1028_MONOMER or MetaCyc_GJMM_1520_MONOMER

340. MNXR64025_i, EC 1.1.1.100
   H(+) + a cis,cis-delta17,35-3-oxo-C54:2-[acp] + NADPH <=> a cis,cis-delta17,35-3-hydroxyC54:2-[acp] + NADP(+)  (intracellular)
   Genes: MetaCyc_GJMM_619_MONOMER or MetaCyc_GJMM_864_MONOMER or MetaCyc_GJMM_1028_MONOMER or MetaCyc_GJMM_1520_MONOMER

341. MNXR64037_i, EC 1.1.1.100
   H(+) + a cis,cis-delta9,21-3-oxo-C40:2-[acp] + NADPH <=> a cis,cis-delta9,21-3-hydroxyC40:2-[acp] + NADP(+)  (intracellular)
   Genes: MetaCyc_GJMM_619_MONOMER or MetaCyc_GJMM_864_MONOMER or MetaCyc_GJMM_1028_MONOMER or MetaCyc_GJMM_1520_MONOMER

342. MNXR24442_i, EC 1.1.1.100
   NADPH + a 3-oxo-behenoyl-[acp] <=> NADP(+) + a (R)-3-hydroxybehenoyl-[acp]  (intracellular)
   Genes: MetaCyc_GJMM_619_MONOMER or MetaCyc_GJMM_864_MONOMER or MetaCyc_GJMM_1028_MONOMER or MetaCyc_GJMM_1520_MONOMER

343. MNXR24505_i, EC 4.2.1.-
   H2O + a trans-docos-2-enoyl-[acp] <=> a (R)-3-hydroxybehenoyl-[acp]  (intracellular)

344. MNXR64011_i, EC 1.1.1.100
   H(+) + a cis,cis-delta13,31-3-oxo-C50:2-[acp] + NADPH <=> a cis,cis-delta13,31-3-hydroxy C50:2-[acp] + NADP(+)  (intracellular)
   Genes: MetaCyc_GJMM_619_MONOMER or MetaCyc_GJMM_864_MONOMER or MetaCyc_GJMM_1028_MONOMER or MetaCyc_GJMM_1520_MONOMER

345. MNXR24130_i, EC 1.1.1.100
   H(+) + a 3-oxo-cis-Δ5-dodecenoyl-[acp] + NADPH <=> a 3R-hydroxy cis Δ5-dodecenoyl-[acp] + NADP(+)  (intracellular)
   Genes: MetaCyc_GJMM_619_MONOMER or MetaCyc_GJMM_864_MONOMER or MetaCyc_GJMM_1028_MONOMER or MetaCyc_GJMM_1520_MONOMER

346. MNXR24131_i, EC 4.2.1.59
   a trans-Δ3-cis-Δ5-dodecenoyl-[acp] + H2O <=> a 3R-hydroxy cis Δ5-dodecenoyl-[acp]  (intracellular)

347. MNXR64052_i, EC 1.1.1.100
   H(+) + a cis-delta7-3-oxo-C26:1-[acp] + NADPH <=> a cis-delta7-3-hydroxyC26:1-[acp] + NADP(+)  (intracellular)
   Genes: MetaCyc_GJMM_619_MONOMER or MetaCyc_GJMM_864_MONOMER or MetaCyc_GJMM_1028_MONOMER or MetaCyc_GJMM_1520_MONOMER

348. MNXR64073_i, EC 1.1.1.100
   H(+) + a cis,cis-delta9,27-3-oxo-C46:2-[acp] + NADPH <=> a cis,cis-delta9,27-3-hydroxyC46:2-[acp] + NADP(+)  (intracellular)
   Genes: MetaCyc_GJMM_619_MONOMER or MetaCyc_GJMM_864_MONOMER or MetaCyc_GJMM_1028_MONOMER or MetaCyc_GJMM_1520_MONOMER

349. MNXR64065_i, EC 1.1.1.100
   H(+) + a cis,cis-delta15,27-3-oxo-C46:2-[acp] + NADPH <=> a cis,cis-delta15,27-3-hydroxyC46:2-[acp] + NADP(+)  (intracellular)
   Genes: MetaCyc_GJMM_619_MONOMER or MetaCyc_GJMM_864_MONOMER or MetaCyc_GJMM_1028_MONOMER or MetaCyc_GJMM_1520_MONOMER

350. MNXR63636_i, EC 1.2.1.76
   H(+) + NADPH + succinyl-CoA <=> CoA + 4-oxobutanoate + NADP(+)  (intracellular)
   Genes: MetaCyc_GJMM_766_MONOMER

351. MNXR64059_i, EC 1.1.1.100
   H(+) + a cis,cis-delta19,37-3-oxo-C56:2-[acp] + NADPH <=> a cis,cis-delta19,37-3-hydroxy-C56:2-[acp] + NADP(+)  (intracellular)
   Genes: MetaCyc_GJMM_619_MONOMER or MetaCyc_GJMM_864_MONOMER or MetaCyc_GJMM_1028_MONOMER or MetaCyc_GJMM_1520_MONOMER

352. MNXR64051_i, EC 1.1.1.100
   H(+) + a cis-delta15-3-oxo-C34:1-[acp] + NADPH <=> a cis-delta15-3-hydroxyC34:1-[acp] + NADP(+)  (intracellular)
   Genes: MetaCyc_GJMM_619_MONOMER or MetaCyc_GJMM_864_MONOMER or MetaCyc_GJMM_1028_MONOMER or MetaCyc_GJMM_1520_MONOMER

353. MNXR64039_i, EC 1.1.1.100
   H(+) + a cis-delta13-3-oxo-C32:1-[acp] + NADPH <=> a cis-delta13-3-hydroxyC32:1-[acp] + NADP(+)  (intracellular)
   Genes: MetaCyc_GJMM_619_MONOMER or MetaCyc_GJMM_864_MONOMER or MetaCyc_GJMM_1028_MONOMER or MetaCyc_GJMM_1520_MONOMER

354. MNXR23888_i, EC 1.1.1.100
   H(+) + a 3-oxo-petroslinoyl-[acp] + NADPH <=> a (R)-3-hydroxypetroselinoyl-[acp] + NADP(+)  (intracellular)
   Genes: MetaCyc_GJMM_619_MONOMER or MetaCyc_GJMM_864_MONOMER or MetaCyc_GJMM_1028_MONOMER or MetaCyc_GJMM_1520_MONOMER

355. MNXR23889_i, EC 4.2.1.-
   a petrosel-2-enoyl-[acp] + H2O <=> a (R)-3-hydroxypetroselinoyl-[acp]  (intracellular)

356. MNXR21506_i, EC 1.1.1.100
   H(+) + a 3-oxo-glutaryl-[acp] methyl ester + NADPH <=> a 3R-hydroxyglutaryl-[acp] methyl ester + NADP(+)  (intracellular)
   Genes: MetaCyc_GJMM_619_MONOMER or MetaCyc_GJMM_864_MONOMER or MetaCyc_GJMM_1028_MONOMER or MetaCyc_GJMM_1520_MONOMER

357. MNXR64079_i, EC 1.1.1.100
   H(+) + a cis,cis-delta17,29-3-oxo-C48:2-[acp] + NADPH <=> a cis,cis-delta17,29-3-hydroxyC48:2-[acp] + NADP(+)  (intracellular)
   Genes: MetaCyc_GJMM_619_MONOMER or MetaCyc_GJMM_864_MONOMER or MetaCyc_GJMM_1028_MONOMER or MetaCyc_GJMM_1520_MONOMER

358. MNXR64021_i, EC 1.1.1.100
   H(+) + a cis-delta11-3-oxo-C30:1-[acp] + NADPH <=> a cis-delta11-3-hydroxyC30:1-[acp] + NADP(+)  (intracellular)
   Genes: MetaCyc_GJMM_619_MONOMER or MetaCyc_GJMM_864_MONOMER or MetaCyc_GJMM_1028_MONOMER or MetaCyc_GJMM_1520_MONOMER

359. MNXR64031_i, EC 1.1.1.100
   H(+) + a cis,cis-delta13,25-3-oxo-C44:2-[acp] + NADPH <=> a cis,cis-delta13,25-3-hydroxyC44:2-[acp] + NADP(+)  (intracellular)
   Genes: MetaCyc_GJMM_619_MONOMER or MetaCyc_GJMM_864_MONOMER or MetaCyc_GJMM_1028_MONOMER or MetaCyc_GJMM_1520_MONOMER

360. MNXR23892_i, EC 1.1.1.100
   H(+) + a 3-oxo-cis-vaccenoyl-[acp] + NADPH <=> a (R)-3-hydroxy-cis-vaccenoyl-[acp] + NADP(+)  (intracellular)
   Genes: MetaCyc_GJMM_619_MONOMER or MetaCyc_GJMM_864_MONOMER or MetaCyc_GJMM_1028_MONOMER or MetaCyc_GJMM_1520_MONOMER

361. MNXR23893_i, EC 4.2.1.59
   a (R)-3-hydroxy-cis-vaccenoyl-[acp] <=> a cis-vaccen-2-enoyl-[acp] + H2O  (intracellular)

362. MNXR20965_i, EC 1.1.1.100
   H(+) + a 3-oxo-cis-Δ7-tetradecenoyl-[acp] + NADPH <=> a 3R-hydroxy cis Δ7-tetradecenoyl-[acp] + NADP(+)  (intracellular)
   Genes: MetaCyc_GJMM_619_MONOMER or MetaCyc_GJMM_864_MONOMER or MetaCyc_GJMM_1028_MONOMER or MetaCyc_GJMM_1520_MONOMER

363. MNXR20966_i, EC 4.2.1.59
   a 3R-hydroxy cis Δ7-tetradecenoyl-[acp] <=> a trans-Δ3-cis-Δ7-tetradecenoyl-[acp] + H2O  (intracellular)

364. MNXR64091_i, EC 1.1.1.100
   H(+) + a cis,cis-delta19,31-3-oxo-C50:2-[acp] + NADPH <=> a cis,cis-delta19,31-3-hydroxyC50:2-[acp] + NADP(+)  (intracellular)
   Genes: MetaCyc_GJMM_619_MONOMER or MetaCyc_GJMM_864_MONOMER or MetaCyc_GJMM_1028_MONOMER or MetaCyc_GJMM_1520_MONOMER

365. MNXR64085_i, EC 1.1.1.100
   H(+) + a cis,cis-delta11,29-3-oxo-C48:2-[acp] + NADPH <=> a cis,cis-delta11,29-3-hydroxy C48:2-[acp] + NADP(+)  (intracellular)
   Genes: MetaCyc_GJMM_619_MONOMER or MetaCyc_GJMM_864_MONOMER or MetaCyc_GJMM_1028_MONOMER or MetaCyc_GJMM_1520_MONOMER

366. MNXR64074_i, EC 1.1.1.100
   H(+) + a cis,cis-delta21,39-3-oxo-C58:2-[acp] + NADPH <=> a cis,cis-delta21,39-3-hydroxyC58:2-[acp] + NADP(+)  (intracellular)
   Genes: MetaCyc_GJMM_619_MONOMER or MetaCyc_GJMM_864_MONOMER or MetaCyc_GJMM_1028_MONOMER or MetaCyc_GJMM_1520_MONOMER

367. MNXR64040_i, EC 1.1.1.100
   H(+) + a cis,cis-delta7,19-3-oxo-C38:2-[acp] + NADPH <=> a cis,cis-delta7,19-3-hydroxyC38:2-[acp] + NADP(+)  (intracellular)
   Genes: MetaCyc_GJMM_619_MONOMER or MetaCyc_GJMM_864_MONOMER or MetaCyc_GJMM_1028_MONOMER or MetaCyc_GJMM_1520_MONOMER

368. MNXR21510_i, EC 1.1.1.100
   H(+) + a 3-oxo-pimelyl-[acp] methyl ester + NADPH <=> a 3R-hydroxypimelyl-[acp] methyl ester + NADP(+)  (intracellular)
   Genes: MetaCyc_GJMM_619_MONOMER or MetaCyc_GJMM_864_MONOMER or MetaCyc_GJMM_1028_MONOMER or MetaCyc_GJMM_1520_MONOMER

369. MNXR64024_i, EC 1.1.1.100
   H(+) + a cis,cis-delta5,23-3-oxo-C42:2-[acp] + NADPH <=> a cis,cis-delta5,23-3-hydroxyC42:2-[acp] + NADP(+)  (intracellular)
   Genes: MetaCyc_GJMM_619_MONOMER or MetaCyc_GJMM_864_MONOMER or MetaCyc_GJMM_1028_MONOMER or MetaCyc_GJMM_1520_MONOMER

370. MNXR24381_i, EC 1.3.1.-
   a (1'-hydroxy-3',5'-dioxo-2'-(3''-oxobutanoyl)cyclohexyl)-3,5-dioxohexanethioate-[PKS-acp] + NADPH <=> a (1',5'-dihydroxy-3'-oxo-2'-(3''-oxobutanoyl)cyclohexyl)-3,5-dioxohexanethioate-[PKS-acp] + NADP(+)  (intracellular)
   Genes: MetaCyc_GJMM_636_MONOMER

371. MNXR64017_i, EC 1.1.1.100
   H(+) + a cis,cis-delta15,33-3-oxo-C52:2-[acp] + NADPH <=> a cis,cis-delta15,33-3-hydroxy C52:2-[acp] + NADP(+)  (intracellular)
   Genes: MetaCyc_GJMM_619_MONOMER or MetaCyc_GJMM_864_MONOMER or MetaCyc_GJMM_1028_MONOMER or MetaCyc_GJMM_1520_MONOMER

372. MNXR64080_i, EC 1.1.1.100
   H(+) + a cis-delta5-3-oxo-C24:1-[acp] + NADPH <=> a cis-delta5-3-hydroxyC24:1-[acp] + NADP(+)  (intracellular)

373. MNXR64056_i, EC 1.1.1.100
   H(+) + a cis,cis-delta7,25-3-oxo-C44:2-[acp] + NADPH <=> a cis,cis-delta7,25-3-hydroxyC44:2-[acp] + NADP(+)  (intracellular)
   Genes: MetaCyc_GJMM_619_MONOMER or MetaCyc_GJMM_864_MONOMER or MetaCyc_GJMM_1028_MONOMER or MetaCyc_GJMM_1520_MONOMER

374. MNXR20969_i, EC 1.1.1.100
   H(+) + a 3-oxo-cis-Δ9-hexadecenoyl-[acp] + NADPH <=> a 3R-hydroxy cis Δ9-hexadecenoyl-[acp] + NADP(+)  (intracellular)

375. MNXR20970_i, EC 4.2.1.59
   a 3R-hydroxy cis Δ9-hexadecenoyl-[acp] <=> a trans-Δ3-cis-Δ9-hexadecenoyl-[acp] + H2O  (intracellular)

376. MNXR62733_i, EC 1.1.1.100
   H(+) + NADPH + 3-oxo-eicosatrienoyl-CoA <=> NADP(+) + 3-hydroxy-eicosatrienoyl-CoA  (intracellular)
   Genes: MetaCyc_GJMM_619_MONOMER or MetaCyc_GJMM_864_MONOMER or MetaCyc_GJMM_1028_MONOMER or MetaCyc_GJMM_1520_MONOMER

377. MNXR62989_i, EC 1.1.1.100
   H(+) + NADPH + 3-oxo-docosapentaenoyl-CoA <=> NADP(+) + 3-hydroxy-docosapentaenoyl-CoA  (intracellular)
   Genes: MetaCyc_GJMM_619_MONOMER or MetaCyc_GJMM_864_MONOMER or MetaCyc_GJMM_1028_MONOMER or MetaCyc_GJMM_1520_MONOMER

378. MNXR64020_i, EC 2.3.1.41
   a cis-delta11-3-oxo-C30:1-[acp] + CO(2) + holo-[acyl-carrier protein] <=> a cis-delta9-C28:1-[acp] + a malonyl-[acp]  (intracellular)
   Genes: MetaCyc_GJMM_1517_MONOMER

379. MNXR64045_i, EC 2.3.1.41
   a cis-delta5-C24:1-[acp] + a malonyl-[acp] <=> a cis-delta7-3-oxo-C26:1-[acp] + CO(2) + holo-[acyl-carrier protein]  (intracellular)
   Genes: MetaCyc_GJMM_1517_MONOMER

380. MNXR64034_i, EC 2.3.1.41
   a cis-delta11-C30:1-[acp] + a malonyl-[acp] <=> a cis-delta13-3-oxo-C32:1-[acp] + CO(2) + holo-[acyl-carrier protein]  (intracellular)
   Genes: MetaCyc_GJMM_1517_MONOMER

381. MNXR64047_i, EC 2.3.1.41
   a cis-delta13-C32:1-[acp] + a malonyl-[acp] <=> a cis-delta15-3-oxo-C34:1-[acp] + CO(2) + holo-[acyl-carrier protein]  (intracellular)
   Genes: MetaCyc_GJMM_1517_MONOMER

382. MNXR64038_i, EC 2.3.1.41
   a cis-docos-3-enoyl-[acp] + a malonyl-[acp] <=> a cis-delta5-3-oxo-C24:1-[acp] + CO(2) + holo-[acyl-carrier protein]  (intracellular)
   Genes: MetaCyc_GJMM_1517_MONOMER

383. MNXR38007_i, EC 2.3.1.51
   1-palmitoyl-sn-glycerol 3-phosphate + a palmitoyl-[acp] <=> dipalmitoyl phosphatidate + holo-[acyl-carrier protein]  (intracellular)

384. MNXR37931_i
   a cis-Δ3-decenoyl-[acp] + a malonyl-[acp] <=> a 3-oxo-cis-Δ5-dodecenoyl-[acp] + CO(2) + holo-[acyl-carrier protein]  (intracellular)
   Genes: MetaCyc_GJMM_1020_MONOMER

385. MNXR36778_i, EC 2.3.1.179
   a 3-oxo-cis-vaccenoyl-[acp] + CO(2) + holo-[acyl-carrier protein] <=> a palmitoleoyl-[acp] + a malonyl-[acp]  (intracellular)

386. MNXR62388_i, EC 2.3.1.180
   a 3-oxo-glutaryl-[acp] methyl ester + CoA + CO(2) <=> a malonyl-[acp] + malonyl-CoA methyl ester  (intracellular)

387. MNXR37790_i
   a 3-oxo-petroslinoyl-[acp] + CO(2) + holo-[acyl-carrier protein] <=> a Δ4-hexadecenoyl-[acp] + a malonyl-[acp]  (intracellular)

388. MNXR37887_i, EC 3.1.2.14
   H2O + a palmitoyl-[acp] <=> H(+) + palmitate + holo-[acyl-carrier protein]  (intracellular)

389. MNXR63775_i, EC 3.1.2.14
   H2O + a stearoyl-[acp] <=> H(+) + stearate + holo-[acyl-carrier protein]  (intracellular)

390. MNXR55224_i, EC 2.5.1.74
   H(+) + 1,4-dihydroxy-2-naphthoate + all-trans-Octaprenyl diphosphate <=> diphosphate(3-) + CO(2) + 2-demethylmenaquinol-8  (intracellular)
   Genes: MetaCyc_GJMM_1132_MONOMER

391. MNXR710_i, EC 2.1.1.163
   H(+) + S-adenosyl-L-homocysteine + menaquinol-8 <=> S-adenosyl-L-methionine + 2-demethylmenaquinol-8  (intracellular)
   Genes: MetaCyc_GJMM_2596_MONOMER or MetaCyc_GJMM_2909_MONOMER

392. MNXR23778_i, EC 2.1.1.163
   H(+) + menaquinol-13 + S-adenosyl-L-homocysteine <=> S-adenosyl-L-methionine + demethylmenaquinol-13  (intracellular)
   Genes: MetaCyc_GJMM_2596_MONOMER

393. MNXR23775_i, EC 2.1.1.163
   H(+) + menaquinol-12 + S-adenosyl-L-homocysteine <=> S-adenosyl-L-methionine + demethylmenaquinol-12  (intracellular)
   Genes: MetaCyc_GJMM_2596_MONOMER

394. MNXR23690_i, EC 2.1.1.163
   H(+) + menaquinone-7 + S-adenosyl-L-homocysteine <=> demethylmenaquinone-7 + S-adenosyl-L-methionine  (intracellular)

395. MNXR23710_i, EC 2.1.1.163
   H(+) + S-adenosyl-L-homocysteine + menaquinol-6 <=> S-adenosyl-L-methionine + demethylmenaquinol-6  (intracellular)
   Genes: MetaCyc_GJMM_2596_MONOMER

396. S-adenosyl-L-methionine:tRNA 5-methylaminomethyl-2-thiouridine methyltransferase, EC 2.1.1.61
   H(+) + S-adenosyl-L-homocysteine + tRNA containing 5-methylaminomethyl-2-thiouridylate <=> S-adenosyl-L-methionine + a tRNA containing 5-aminomethyl-2-thiouridine  (intracellular)
   Genes: MetaCyc_GJMM_2467_MONOMER

397. MNXR61903_i, EC 2.1.1.80
   S-adenosyl-L-methionine + peptidyl-glutamate <=> a protein-L-glutamate--O5-methyl-ester + S-adenosyl-L-homocysteine  (intracellular)
   Genes: MetaCyc_GJMM_1611_MONOMER

398. MNXR20389_i, EC 1.4.4.2
   glycine + a [glycine-cleavage complex H protein] N6-lipoyl-L-lysine <=> a [glycine-cleavage complex H protein] N6-aminomethyldihydrolipoyl-L-lysine + CO(2)  (intracellular)
   Genes: MetaCyc_GJMM_1989_MONOMER or MetaCyc_GJMM_1990_MONOMER

399. MNXR11510_i, EC 6.3.4.6
   2 H(+) + urea-1-carboxylate + ADP + phosphate <=> urea + CO(2) + H2O + ATP  (intracellular)

400. MNXR63219_i
   H(+) + a 2(R)-hydroperoxy fatty acid <=> CO(2) + H2O + fatty aldehyde  (intracellular)

401. MNXR62871_i, EC 4.1.1.-
   H(+) + 3-oxo monocarboxylic acid <=> CO(2) + methyl ketone  (intracellular)

402. R03758, EC 1.1.1.103
   2 H(+) + L-2-amino-3-oxobutanoate <=> ammonioacetone + CO(2)  (intracellular)

403. MNXR64061_i, EC 6.4.1.3
   H(+) + 2-carboxyl-cerotoyl-CoA <=> hexacosanoyl-CoA + CO(2)  (intracellular)
   Genes: MetaCyc_GJMM_1648_MONOMER

404. MNXR62031_i, EC 4.1.1.41
   H(+) + (S)-methylmalonyl-CoA <=> CO(2) + propanoyl-CoA  (intracellular)
   Genes: MetaCyc_GJMM_1648_MONOMER

405. MNXR63862_i, EC 4.1.1.41
   H(+) + (R)-methylmalonyl-CoA <=> CO(2) + propanoyl-CoA  (intracellular)
   Genes: MetaCyc_GJMM_1648_MONOMER

406. MNXR62077_i, EC 6.2.1.17
   diphosphate(3-) + AMP + propanoyl-CoA <=> CoA + ATP + propionate  (intracellular)
   Genes: MetaCyc_GJMM_941_MONOMER

407. MNXR62625_i, EC 2.3.1.9
   CoA + β-ketovaleryl-CoA <=> acetyl-CoA(4-) + propanoyl-CoA  (intracellular)
   Genes: MetaCyc_GJMM_863_MONOMER or MetaCyc_GJMM_764_MONOMER or MetaCyc_GJMM_769_MONOMER or MetaCyc_GJMM_3012_MONOMER

408. MNXR62028_i, EC 2.3.1.9
   CoA + 2-methylacetoacetyl-CoA(4-) <=> acetyl-CoA(4-) + propanoyl-CoA  (intracellular)
   Genes: MetaCyc_GJMM_863_MONOMER or MetaCyc_GJMM_764_MONOMER or MetaCyc_GJMM_769_MONOMER or MetaCyc_GJMM_3012_MONOMER

409. MNXR63386_i
   CoA + 2-oxobutanoate + NAD(+) <=> NADH(2-) + CO(2) + propanoyl-CoA  (intracellular)
   Genes: MetaCyc_GJMM_625_MONOMER or MetaCyc_GJMM_2235_MONOMER or MetaCyc_GJMM_2236_MONOMER or MetaCyc_GJMM_2237_MONOMER

410. Cyanate aminohydrolase, EC 4.2.1.104
   H(+) + 2 CO(2) + NH4(+) <=> 3 H(+) + isocyanic acid + bicarbonate  (intracellular)
   Genes: MetaCyc_GJMM_38_MONOMER

411. MNXR61463_i, EC 1.2.4.4
   H(+) + 3-methyl-2-oxobutanoate + an [apo BCAA dehydrogenase E2 protein] N6-lipoyl-L-lysine <=> an [apo BCAA dehydrogenase E2 protein] N6-S-[2-methylpropanoyl]dihydrolipoyl-L-lysine + CO(2)  (intracellular)
   Genes: MetaCyc_GJMM_625_MONOMER or MetaCyc_GJMM_2235_MONOMER or MetaCyc_GJMM_2236_MONOMER or MetaCyc_GJMM_2237_MONOMER

412. MNXR19382_i, EC 2.3.1.168
   isobutyryl-CoA + an [apo BCAA dehydrogenase E2 protein] N6-dihydrolipoyl-L-lysine <=> an [apo BCAA dehydrogenase E2 protein] N6-S-[2-methylpropanoyl]dihydrolipoyl-L-lysine + CoA  (intracellular)
   Genes: MetaCyc_GJMM_625_MONOMER or MetaCyc_GJMM_2235_MONOMER or MetaCyc_GJMM_2236_MONOMER or MetaCyc_GJMM_2237_MONOMER

413. 3-methyl-2-oxobutanoate:NAD+ oxidoreductase (CoA-mehtylpropanoylating), EC 1.2.1.25
   CoA + 3-methyl-2-oxobutanoate + NAD(+) <=> NADH(2-) + CO(2) + isobutyryl-CoA  (intracellular)
   Genes: MetaCyc_GJMM_625_MONOMER or MetaCyc_GJMM_2235_MONOMER or MetaCyc_GJMM_2236_MONOMER or MetaCyc_GJMM_2237_MONOMER